Cardiolipin Biosynthesis CL(18:0/16:0/20:4(5Z,8Z,11Z,14Z)/14:0) (SMP0212130)

Organism: Homo sapiens
Category: Metabolite Pathway / Metabolic

Summary:
Cardiolipin (CL) is an important component of the inner mitochondrial membrane where it constitutes about 20% of the total lipid composition. It is essential for the optimal function of numerous enzymes that are involved in mitochondrial energy metabolism (Wikipedia). Cardiolipin biosynthesis occurs mainly in the mitochondria, but there also exists an alternative synthesis route for CDP-diacylglycerol that takes place in the endoplasmic reticulum. This second route may supplement this pathway. All membrane-localized enzymes are coloured dark green in the image. First, dihydroxyacetone phosphate (or glycerone phosphate) from glycolysis is used by the cytosolic enzyme glycerol-3-phosphate dehydrogenase [NAD(+)] to synthesize sn-glycerol 3-phosphate. Second, the mitochondrial outer membrane enzyme glycerol-3-phosphate acyltransferase esterifies an acyl-group to the sn-1 position of sn-glycerol 3-phosphate to form 1-acyl-sn-glycerol 3-phosphate (lysophosphatidic acid or LPA). Third, the enzyme 1-acyl-sn-glycerol-3-phosphate acyltransferase converts LPA into phosphatidic acid (PA or 1,2-diacyl-sn-glycerol 3-phosphate) by esterifying an acyl-group to the sn-2 position of the glycerol backbone. PA is then transferred to the inner mitochondrial membrane to continue cardiolipin synthesis. Fourth, magnesium-dependent phosphatidate cytidylyltransferase catalyzes the conversion of PA into CDP-diacylglycerol. Fifth, CDP-diacylglycerol--glycerol-3-phosphate 3-phosphatidyltransferase synthesizes phosphatidylglycerophosphate (PGP). Sixth, phosphatidylglycerophosphatase and protein-tyrosine phosphatase dephosphorylates PGP to form phosphatidylglycerol (PG). Last, cardiolipin synthase catalyzes the synthesis of cardiolipin by transferring a phosphatidyl group from a second CDP-diacylglycerol to PG. It requires a divalent metal cation cofactor.

Reactions among these elements:
1. Cytidine triphosphate + PA(18:0/16:0) => Pyrophosphate + CDP-DG(18:0/16:0); catalyst: Phosphatidate cytidylyltransferase 2 (CDS2)
2. Dihydroxyacetone phosphate + NADH => Glycerol 3-phosphate + NAD; catalyst: Glycerol-3-phosphate dehydrogenase [NAD(+)], cytoplasmic (GPD1)
3. CDP-DG(18:0/16:0) + Glycerol 3-phosphate => PGP(18:0/16:0) + Cytidine monophosphate; catalyst: CDP-diacylglycerol--glycerol-3-phosphate 3-phosphatidyltransferase, mitochondrial (PGS1)

Proteins:
Glycerol-3-phosphate dehydrogenase [NAD(+)], cytoplasmic (GPD1, P21695); 1-Acyl-sn-glycerol-3-phosphate acyltransferase epsilon (AGPAT5, Q9NUQ2); Phosphatidate cytidylyltransferase 2 (CDS2, O95674); CDP-diacylglycerol--glycerol-3-phosphate 3-phosphatidyltransferase, mitochondrial (PGS1, Q32NB8); Phosphatidylglycerophosphatase and protein-tyrosine phosphatase 1 (PTPMT1, Q8WUK0); Cardiolipin synthase (CRLS1, Q9UJA2); Glycerol-3-phosphate acyltransferase

Genes in the diagram:
GPAM

Metabolites:
CDP-DG(18:0/16:0); Coenzyme A; Cytidine monophosphate; Cytidine triphosphate; Dihydroxyacetone phosphate; Glycerol 3-phosphate; Heptadecanoyl-CoA; Hydrogen Ion; LysoPA(18:0/0:0); NAD; NADH; PA(18:0/16:0); PG(16:0/16:0); PGP(18:0/16:0); Phosphate; Pyrophosphate; Water

References:
PMID 16678169, PMID 21173190, PMID 22409430, PMID 16460752, PMID 24549054, PMID 7772607, PMID 14702039, PMID 17974005